One subsystem of AGORA 1.03 Eggerthella sp. 1_3_56FAA, a genome-scale metabolic model of Eggerthella sp. 1_3_56FAA: 15 reactions and 23 genes.

- N(2)-acetyl-L-ornithine + 2-Oxoglutarate ⇌ 2-acetamido-5-oxopentanoate + L-glutamate(1-) in the cytosol. acetylornithine transaminase (EC 2.6.1.11), encoded by 665943.3.peg.953.
- ATP + L-glutamate(1-) → ADP + L-Glutamate 5-phosphate in the cytosol. glutamate 5-kinase (EC 2.7.2.11), encoded by 665943.3.peg.363.
- L-Glutamate 5-phosphate + H+ + NADPH ⇌ L-Glutamate 5-semialdehyde + NADP+ + phosphate in the cytosol. Glutamate-5-semialdehyde dehydrogenase, reversible, encoded by 665943.3.peg.475.
- N(2)-acetyl-L-ornithine + L-glutamate(1-) ⇌ N-acetyl-L-glutamate(2-) + Ornithine in the cytosol. ornithine transacetylase (EC 2.3.1.35), encoded by 665943.3.peg.1345 or 665943.3.peg.1452 or 665943.3.peg.955.
- N-acetyl-L-glutamate(2-) + ATP → N-acetyl-L-gamma-glutamyl phosphate(3-) + ADP in the cytosol. acetylglutamate kinase (EC 2.7.2.8), encoded by 665943.3.peg.954.
- 2-Oxoglutarate + Ornithine → L-Glutamate 5-semialdehyde + L-glutamate(1-) in the cytosol. ornithine transaminase (EC 2.6.1.13), no gene assigned.
- agmatinium(2+) + H2O → N-Carbamoylputrescine + Ammonium in the cytosol. Agmantine deiminase, encoded by 665943.3.peg.1746 or 665943.3.peg.2633 or 665943.3.peg.2642.
- Allophanate + H2O + 3 H+ → 2 CO2 + 2 Ammonium in the cytosol. allophanate hydrolase (EC 3.5.1.54), encoded by 665943.3.peg.1481 and 665943.3.peg.1482.
- L-argininium(1+) + H2O → L-citrulline + Ammonium in the cytosol. Arginine deiminase, encoded by 665943.3.peg.1469 or 665943.3.peg.537.
- ATP + CO2 + Ammonium → ADP + Carbamoyl phosphate + 2 H+ in the cytosol. Carbamate kinase, encoded by 665943.3.peg.2632 or 665943.3.peg.2641 or 665943.3.peg.539.
- N(2)-acetyl-L-ornithine + Carbamoyl phosphate → N-Acetyl-L-citrulline + phosphate in the cytosol. N-acetylornithine carbamoyltransferase, encoded by 665943.3.peg.1747 or 665943.3.peg.2292 or 665943.3.peg.538.
- 2-Oxoglutarate + erythro-4-hydroxy-L-glutamate(1-) → 4-hydroxy-2-oxoglutarate(2-) + L-glutamate(1-) in the cytosol. L-Erythro-4-Hydroxyglutamate:2-Oxoglutarate Aminotransferase (EC 2.6.1.23), encoded by 665943.3.peg.1492.
- 5-Methylthio-5-deoxy-D-ribose 1-phosphate ⇌ 5-Methylthio-5-deoxy-D-ribulose 1-phosphate in the cytosol. 5-Methylthioribose-1-Phosphate Isomerase (EC 5.3.1.23), encoded by 665943.3.peg.226.
- NADP+ + L-proline ⇌ 1-Pyrroline-5-carboxylate + 2 H+ + NADPH in the cytosol. L-ProlineNADP+ 5-oxidoreductase, encoded by 665943.3.peg.912.
- NAD+ + L-proline → 1-Pyrroline-5-carboxylate + 2 H+ + NADH in the cytosol. L-ProlineNAD+ 5-Oxidoreductase (EC 1.5.1.2, 1.5.99.8), encoded by 665943.3.peg.912.

Subsystem: Arginine and proline metabolism